blankName (QuantitativeBiology/ai-hackathon-humangem), a genome-scale metabolic model of Homo sapiens: subsystems with one or two reactions

Fatty acid desaturation (odd-chain)
- H+ + heptadecanoyl-CoA + NADPH + O2 -> (10Z)-heptadecenoyl-CoA + 2 H2O + NADP+ in the cytosol. MAR02288 (EC 1.14.19.1), encoded by SCD or SCD5.
- H+ + heptadecanoyl-CoA + NADPH + O2 -> 9-heptadecenoyl-CoA + 2 H2O + NADP+ in the cytosol. MAR02289 (EC 1.14.19.1), encoded by SCD or SCD5.

Beta oxidation of odd-chain fatty acids (peroxisomal)
- 10 CoA + 10 FAD + 10 H2O + 10 NAD+ + tricosanoyl-CoA -> 10 acetyl-CoA + 10 FADH2 + 10 H+ + 10 NADH + propanoyl-CoA in the peroxisome. MAR03056, no gene assigned. PMID 16756494.

Glyoxylate and dicarboxylate metabolism
- 2 H2O2 -> 2 H2O + O2 in the peroxisome. hydrogen-peroxide:hydrogen-peroxide oxidoreductase (EC 1.11.1.6), encoded by CAT or ABTB2. PMID 12054464, 1657986.

Alkaloids biosynthesis
- ecgonine <-> Pseudoecgonine in the endoplasmic reticulum. Ecgonine Isomerase, Endoplasmatic Reticulum, no gene assigned. PMID 8572717.
- ATP + CoA + H+ + Pseudoecgonine -> AMP + PPi + Pseudoecgonyl Coenzyme A in the endoplasmic reticulum. Pseudoecgonine Coenzyme A Transferase, Endoplasmatic Reticulum, no gene assigned. PMID 8572717.

Vitamin C metabolism
- 2 H2O + NAD+ + D-glucurono-6,3-lactone -> 3 H+ + NADH + D-glucarate in the mitochondria. D-Glucuronolactone:NAD+ Oxidoreductase, Mitochondrial (EC 1.5.1.12), encoded by ALDH2 or ALDH1B1 or ALDH4A1. PMID 3779687.
- monodehydroascorbate -> dehydroascorbic acid + H+ in the cytosol. MAR03265 (EC 1.1.1.188), no gene assigned. PMID 11160563.

Urea cycle
- 4-aminobutanal <-> 1-pyrroline + H2O in the cytosol. MAR02527, no gene assigned. PMID 10047787, 7040832.

Vitamin B2 metabolism
- FAD + H2O -> AMP + 2 H+ + FMN in the extracellular. FAD Diphosphatase, encoded by ENPP1.
- 4 Fe2+ + 4 H+ + O2 -> 4 Fe3+ + 2 H2O in the cytosol. Ferroxidase, encoded by HEPH. https://books.google.se/books/about/Advanced_Nutrition_and_Human_Metabolism.html?id=6CBrPX8oIX8C Sareen S. Gropper, Jack L. Smith, James L. Groff (2009) Advanced nutrition and human metabolism, Wadsworth cengage learning, 5th edition, page 472-476.

Triacylglycerol synthesis
- acylglycerone-phosphate + H+ + NADPH -> NADP+ + Lysophosphatidic Acid in the peroxisome. Acyl-DHAP Reductase (EC 1.1.1.101), no gene assigned. PMID 23026158, 15376627.

Hippurate metabolism
- ATP + CoA + benzoate -> AMP + PPi + Benzoyl Coenzyme A in the mitochondria. Benzoyl Coenzyme A Formation, no gene assigned. PMID 20849615, 23342949.
- glycine + Benzoyl Coenzyme A -> CoA + H+ + hippurate in the mitochondria. Hippurate (Benzoylglycinate) Formation, no gene assigned. PMID 20849615, 23342949.

octane oxidation
- H2O + NAD+ + octanal -> 2 H+ + NADH + octanoic acid in the cytosol. MAR20017 (EC 1.2.1.3, 1.2.1.48, 1.2.1.5), encoded by ALDH3B2 or ALDH3B2 or ALDH3B1 or ALDH3A2.
- H2O + NAD+ + octanal -> 2 H+ + NADH + octanoic acid in the endoplasmic reticulum. MAR20061 (EC 1.2.1.3, 1.2.1.48, 1.2.1.5), encoded by ALDH3A2.

Toluene degradation
- H2O + NADP+ + benzaldehyde -> benzoate + 2 H+ + NADPH in the cytosol. MAR20038 (EC 1.2.1.7), encoded by ALDH3B1.
- H2O + NAD+ + benzaldehyde -> benzoate + 2 H+ + NADH in the cytosol. MAR20039 (EC 1.2.1.28), encoded by ALDH3B1.

Insect hormone biosynthesis
- H2O + NAD+ + 2-trans,6-trans-farnesal -> 2 H+ + NADH + (2E,6E)-farnesoate in the endoplasmic reticulum. MAR20064 (EC 1.2.1.94), encoded by ALDH3A2.
- 2-trans,6-trans-farnesal + H2O + NAD+ -> 2 H+ + NADH + (2E,6E)-farnesoate in the cytosol. MAR20065 (EC 1.2.1.94), encoded by ALDH3A2.

Fatty acid degradation
- 4-oxoretinol + NAD+ -> H+ + NADH + all-trans-4-oxoretinal in the cytosol. MAR20068, encoded by ADH1B.

Pentose Phosphate Pathway
- H2O + sedoheptulose-1,7-bisphosphate -> Pi + sedoheptulose-7-phosphate in the cytosol. MAR20070 (EC 3.1.3.11), encoded by FBP2 or FBP1. PMID 6998788. https://doi.org/10.1007/BF02702726